Organism: Homo sapiens
Category: Metabolite Pathway / Metabolic

Description
A triglyceride (TG, triacylglycerol, TAG, or triacylglyceride) is an ester derived from glycerol and three fatty acids. Triglycerides are the main constituents of body fat in humans and other animals, as well as vegetable fat. They are also present in the blood to enable the bidirectional transference of adipose fat and blood glucose from the liver, and are a major component of human skin oils. (Wikipedia) De novo biosynthesis of triglycerides is also known as the phosphatidic acid pathway, and it is mainly associated with the liver and adipose tissue. All membrane-localized enzymes are coloured dark green in the image. First, dihydroxyacetone phosphate (or glycerone phosphate) from glycolysis is used by the cytosolic enzyme glycerol-3-phosphate dehydrogenase [NAD(+)] to synthesize sn-glycerol 3-phosphate. Second, the mitochondrial outer membrane enzyme glycerol-3-phosphate acyltransferase esterifies an acyl-group to the sn-1 position of sn-glycerol 3-phosphate to form 1-acyl-sn-glycerol 3-phosphate (lysophosphatidic acid or LPA). The next three steps are localized to the endoplasmic reticulum membrane. The enzyme 1-acyl-sn-glycerol-3-phosphate acyltransferase converts LPA into phosphatidic acid (1,2-diacyl-sn-glycerol 3-phosphate) by esterifying an acyl-group to the sn-2 position of the glycerol backbone. Next, magnesium-dependent phosphatidate phosphatase catalyzes the conversion of phosphatidic acid into diacylglycerol. Last, the enzyme diacylglycerol O-acyltransferase synthesizes triacylglycerol from diacylglycerol and a fatty acyl-CoA.

Proteins
Glycerol-3-phosphate acyltransferase 1, mitochondrial (GPAM, Q9HCL2); Glycerol-3-phosphate dehydrogenase [NAD(+)], cytoplasmic (GPD1, P21695); 1-acyl-sn-glycerol-3-phosphate acyltransferase alpha (AGPAT1, Q99943); Diacylglycerol O-acyltransferase 1 (DGAT1, O75907); Phosphatidate phosphatase LPIN1 (LPIN1, Q14693)

Metabolites
Coenzyme A; DG(18:1(11Z)/20:3(8Z,11Z,14Z)/0:0); Dihomo-gamma-Linolenoyl-CoA; Dihydroxyacetone phosphate; Glycerol 3-phosphate; Gondoyl-CoA; Hydrogen Ion; LPA(18:1(11Z)/0:0); NAD; NADH; PA(18:1(11Z)/20:3(8Z,11Z,14Z)); Phosphate; TG(18:1(11Z)/20:3(8Z,11Z,14Z)/20:1(11Z)); Water; cis-Vaccenoyl-CoA

Reactions and transport
1. NADH + Dihydroxyacetone phosphate + Hydrogen Ion => NAD + Glycerol 3-phosphate; enzyme: Glycerol-3-phosphate dehydrogenase [NAD(+)], cytoplasmic (GPD1)
2. Glycerol 3-phosphate + cis-Vaccenoyl-CoA => Coenzyme A + LPA(18:1(11Z)/0:0); enzyme: Glycerol-3-phosphate acyltransferase 1, mitochondrial (GPAM)
3. Dihomo-gamma-Linolenoyl-CoA + LPA(18:1(11Z)/0:0) => Coenzyme A + PA(18:1(11Z)/20:3(8Z,11Z,14Z)); enzyme: 1-acyl-sn-glycerol-3-phosphate acyltransferase alpha (AGPAT1)
4. Water + PA(18:1(11Z)/20:3(8Z,11Z,14Z)) => DG(18:1(11Z)/20:3(8Z,11Z,14Z)/0:0) + Phosphate; enzyme: Phosphatidate phosphatase LPIN1 (LPIN1)
5. Gondoyl-CoA + DG(18:1(11Z)/20:3(8Z,11Z,14Z)/0:0) => Coenzyme A + TG(18:1(11Z)/20:3(8Z,11Z,14Z)/20:1(11Z)); enzyme: Diacylglycerol O-acyltransferase 1 (DGAT1)

Linked pathways
Glycolysis via Dihydroxyacetone phosphate

References
PMID 18238778, PMID 21873652, PMID 16214399, PMID 8944226, PMID 24549054, PMID 7772607, PMID 14702039, PMID 17974005

Pathway: De Novo Triacylglycerol Biosynthesis TG(18:1(11Z)/20:3(8Z,11Z,14Z)/20:1(11Z)) (SMP0033095, PW033997)